Cardiolipin Biosynthesis CL(16:0/18:1(9Z)/14:0/18:1(9Z)) (SMP0670253)

Organism: Escherichia coli (strain K12 / MC4100 / BW2952)
Category: Metabolite Pathway / Metabolic
Propagated by homology from SMP0641435

Summary
Phospholipids are membrane components in E. coli. The major phospholipids of E. coli are phosphatidylethanolamine, phosphatidylglycerol, and cardiolipin. All phospholipids contain sn-glycerol-3-phosphate esterified with fatty acids at the sn-1 and sn-2 positions. The reaction starts from a glycerone phosphate (dihydroxyacetone phosphate) produced in glycolysis. The glycerone phosphate is transformed into an sn-glycerol 3-phosphate (glycerol 3 phosphate) by NADPH-driven glycerol-3-phosphate dehydrogenase. sn-Glycerol 3-phosphate is transformed to a 1-acyl-sn-glycerol 3-phosphate (lysophosphatidic acid). This can be achieved by an sn-glycerol-3-phosphate acyltransferase that interacts either with a long-chain acyl-CoA or with an acyl-[acp]. The 1-acyl-sn-glycerol 3-phosphate is transformed into a 1,2-diacyl-sn-glycerol 3-phosphate (phosphatidic acid) through a 1-acylglycerol-3-phosphate O-acyltransferase. This compound is then converted into a CPD-diacylglycerol through a CTP phosphatidate cytididyltransferase. CPD-diacylglycerol can be transformed either into an L-1-phosphatidylserine or an L-1-phosphatidylglycerol-phosphate through a phosphatidylserine synthase or a phosphatidylglycerophosphate synthase, respectively. The L-1-phosphatidylserine transforms into L-1-phosphatidylethanolamine through a phosphatidylserine decarboxylase. On the other hand, L-1-phosphatidylglycerol-phosphate gets transformed into an L-1-phosphatidyl-glycerol through a phosphatidylglycerophosphatase. These 2 products combine to produce a cardiolipin and an ethanolamine. The L-1 phosphatidyl-glycerol can also interact with cardiolipin synthase resulting in a glycerol and a cardiolipin.